De Novo Triacylglycerol Biosynthesis TG(8:0/i-16:0/i-18:0) (SMP0106626, PW107667)

Organism: Rattus norvegicus
Category: Metabolic

Description
A triglyceride (TG, triacylglycerol, TAG, or triacylglyceride) is an ester derived from glycerol and three fatty acids. Triglycerides are the main constituents of body fat in humans and other animals, as well as vegetable fat. They are also present in the blood to enable the bidirectional transference of adipose fat and blood glucose from the liver, and are a major component of human skin oils (Wikipedia). De novo biosynthesis of triglycerides is also known as the phosphatidic acid pathway, and it is mainly associated with the liver and adipose tissue. All membrane-localized enzymes are coloured dark green in the image. First, dihydroxyacetone phosphate (or glycerone phosphate) from glycolysis is used by the cytosolic enzyme glycerol-3-phosphate dehydrogenase [NAD(+)] to synthesize sn-glycerol 3-phosphate. Second, the mitochondrial outer membrane enzyme glycerol-3-phosphate acyltransferase esterifies an acyl-group to the sn-1 position of sn-glycerol 3-phosphate to form 1-acyl-sn-glycerol 3-phosphate (lysophosphatidic acid or LPA). The next three steps are localized to the endoplasmic reticulum membrane. The enzyme 1-acyl-sn-glycerol-3-phosphate acyltransferase converts LPA into phosphatidic acid (1,2-diacyl-sn-glycerol 3-phosphate) by esterifying an acyl-group to the sn-2 position of the glycerol backbone. Next, magnesium-dependent phosphatidate phosphatase catalyzes the conversion of phosphatidic acid into diacylglycerol. Last, the enzyme diacylglycerol O-acyltransferase synthesizes triacylglycerol from diacylglycerol and a fatty acyl-CoA.

Proteins
Glycerol-3-phosphate dehydrogenase [NAD(+)] (Gpd1l, D3ZAP9); Glycerol-3-phosphate acyltransferase 2, mitochondrial (Gpat2, D3ZI76); 1-acylglycerol-3-phosphate O-acyltransferase 1; Lipin 2; Diacylglycerol O-acyltransferase 1 (Dgat1, Q9ERM3)

Metabolites
Coenzyme A; DG(8:0/i-16:0/0:0); Dihydroxyacetone phosphate; Glycerol 3-phosphate; Hydrogen Ion; Isohexadecanoyl-CoA; Isooctadecanoyl-CoA; LPA(8:0/0:0); NAD; NADH; Octanoyl-CoA; PA(8:0/i-16:0); Phosphate; TG(8:0/i-16:0/i-18:0); Water

Reactions
1. NADH + Dihydroxyacetone phosphate + Hydrogen Ion => NAD + Glycerol 3-phosphate; catalyst: Glycerol-3-phosphate dehydrogenase [NAD(+)], cytoplasmic (Gpd1l)
2. Octanoyl-CoA + Glycerol 3-phosphate => Coenzyme A + LPA(8:0/0:0); catalyst: Glycerol-3-phosphate acyltransferase 2, mitochondrial (Gpat2)
3. Transport: LPA(8:0/0:0) [Mitochondrial Outer Membrane] => LPA(8:0/0:0) [Endoplasmic Reticulum Membrane]
4. LPA(8:0/0:0) + Isohexadecanoyl-CoA => Coenzyme A + PA(8:0/i-16:0); catalyst: 1-acylglycerol-3-phosphate O-acyltransferase 1
5. Water + PA(8:0/i-16:0) => DG(8:0/i-16:0/0:0) + Phosphate; catalyst: Lipin 2
6. DG(8:0/i-16:0/0:0) + Isooctadecanoyl-CoA => Coenzyme A + TG(8:0/i-16:0/i-18:0); catalyst: Diacylglycerol O-acyltransferase (Dgat1)

Linked pathways
Glycolysis via Dihydroxyacetone phosphate